Rectum.out.p_ctg.gfa.seq.fa.len.circular.fa.137 (ParkinsonLab/ChickenGIT_modeling): acetylene degradation
Organism: an organism or community that the file does not name
20 reactions and 3 genes.

- ATP + Acetate <=> ADP + Acetylphosphate in the cytosol. ATP:acetate phosphotransferase (EC 2.7.2.1), encoded by Rectum_out_p_ctg_gfa_seq_fa_len_circular_1481161_1479962. KEGG R00315; MetaNetX MNXR95269.
- NAD + Ethanol <=> H+ + Acetaldehyde + NADH in the cytosol. Ethanol:NAD+ oxidoreductase (EC 1.1.1.1), encoded by Rectum_out_p_ctg_gfa_seq_fa_len_circular_577163_579745. KEGG R00754; MetaNetX MNXR95725.
- NAD + CoA + Acetaldehyde <=> H+ + Acetyl-CoA + NADH in the cytosol. acetaldehyde:NAD+ oxidoreductase (CoA-acetylating) (EC 1.2.1.10), encoded by Rectum_out_p_ctg_gfa_seq_fa_len_circular_577163_579745. KEGG R00228; MetaNetX MNXR95210.
- NAD + Glycerol <=> H+ + NADH + D-Glyceraldehyde in the cytosol. Glycerol:NAD+ oxidoreductase (EC 1.1.1.1), encoded by Rectum_out_p_ctg_gfa_seq_fa_len_circular_1360688_1359846 or Rectum_out_p_ctg_gfa_seq_fa_len_circular_577163_579745. KEGG R01036; MetaNetX MNXR95709.
- NAD + CoA + Butanal <=> H+ + NADH + Butyryl-CoA in the cytosol. butanal:NAD+ oxidoreductase (CoA-acylating) (EC 1.2.1.57), encoded by Rectum_out_p_ctg_gfa_seq_fa_len_circular_577163_579745. KEGG R01172; MetaNetX MNXR96320.
- NAD + Retinol <=> H+ + NADH + Retinal in the cytosol. Retinol:NAD+ oxidoreductase (EC 1.1.1.1), encoded by Rectum_out_p_ctg_gfa_seq_fa_len_circular_577163_579745. KEGG R02124; MetaNetX MNXR103439.
- H+ + NADH + Propanal <=> NAD + Optal in the cytosol. Propane-1,3-diol:NAD+ 1-oxidoreductase (EC 1.1.1.1), encoded by Rectum_out_p_ctg_gfa_seq_fa_len_circular_577163_579745. KEGG R02377; MetaNetX MNXR95727.
- NAD + 2-phenylethanol <=> H+ + NADH + alpha-Tolualdehyde in the cytosol. Phenylethylalcohol:NAD+ oxidoreductase (EC 1.1.1.1), encoded by Rectum_out_p_ctg_gfa_seq_fa_len_circular_577163_579745. KEGG R02611; MetaNetX MNXR95722.
- NAD + Tyrosol <=> H+ + NADH + 4-Hydroxyphenylacetaldehyde in the cytosol. 4-Hydroxyphenylethanol:NAD+ oxidoreductase (EC 1.1.1.1), encoded by Rectum_out_p_ctg_gfa_seq_fa_len_circular_577163_579745. KEGG R04304; MetaNetX MNXR108795.
- NAD + 5beta-Cholestane-3alpha,7alpha,26-triol <=> H+ + NADH + 3alpha,7alpha-Dihydroxy-5beta-cholestan-26-al in the cytosol. rxn03282 (EC 1.1.1.1), encoded by Rectum_out_p_ctg_gfa_seq_fa_len_circular_577163_579745. KEGG R04805; MetaNetX MNXR109129.
- NAD + 3,4-Dihydroxyphenylethyleneglycol <=> H+ + NADH + 3,4-Dihydroxymandelaldehyde in the cytosol. 3,4-Dihydroxyphenylethyleneglycol:NAD+ oxidoreductase (EC 1.1.1.1), encoded by Rectum_out_p_ctg_gfa_seq_fa_len_circular_577163_579745. KEGG R04880; MetaNetX MNXR94833.
- NAD + Isoamyl alcohol <=> H+ + NADH + 3-Methylbutanal in the cytosol. 3-Methylbutanol:NAD(P) oxidoreductase (EC 1.1.1.1), encoded by Rectum_out_p_ctg_gfa_seq_fa_len_circular_577163_579745. MetaNetX MNXR95720.
- NAD + 1-Naphthalenemethanol <=> H+ + NADH + 1-Naphthaldehyde in the cytosol. 1-hydroxymethylnaphthalene:NAD+ oxidoreductase (EC 1.1.1.1), encoded by Rectum_out_p_ctg_gfa_seq_fa_len_circular_577163_579745. KEGG R06917; MetaNetX MNXR110642.
- NAD + (2-Naphthyl)methanol <=> H+ + NADH + 2-Naphthaldehyde in the cytosol. (2-naphthyl)methanol:NAD+ oxidoreductase (EC 1.1.1.1), encoded by Rectum_out_p_ctg_gfa_seq_fa_len_circular_577163_579745. KEGG R06927; MetaNetX MNXR110652.
- H+ + NADH + Chloral hydrate => H2O + NAD + Trichloroethanol in the cytosol. Trichloroethanol:NAD+ oxidoreductase (EC 1.1.1.1), encoded by Rectum_out_p_ctg_gfa_seq_fa_len_circular_577163_579745. KEGG R07105; MetaNetX MNXR110813.
- H+ + NADH + Aldophosphamide <=> NAD + Alcophosphamide in the cytosol. alcophosphamide:NAD+ oxidoreductase (EC 1.1.1.1), encoded by Rectum_out_p_ctg_gfa_seq_fa_len_circular_577163_579745. KEGG R08281; MetaNetX MNXR111836.
- NAD + 2-Phenyl-1,3-propanediol monocarbamate <=> H+ + NADH + 3-Carbamoyl-2-phenylpropionaldehyde in the cytosol. 2-phenyl-1,3-propanediol monocarbamate:NAD+ oxidoreductase (EC 1.1.1.1), encoded by Rectum_out_p_ctg_gfa_seq_fa_len_circular_577163_579745. KEGG R08306; MetaNetX MNXR111858.
- NAD + 4-Hydroxy-5-phenyltetrahydro-1,3-oxazin-2-one <=> H+ + NADH + 5-Phenyl-1,3-oxazinane-2,4-dione in the cytosol. 4-hydroxy-5-phenyltetrahydro-1,3-oxazin-2-one:NAD+ oxidoreductase (EC 1.1.1.1), encoded by Rectum_out_p_ctg_gfa_seq_fa_len_circular_577163_579745. KEGG R08310; MetaNetX MNXR111862.
- NAD + trans-3-Chloro-2-propene-1-ol <=> H+ + NADH + 3-Chloroallyl aldehyde in the cytosol. trans-3-Chloro-2-propene-1-ol:NAD+ oxidoreductase (EC 1.1.1.1), encoded by Rectum_out_p_ctg_gfa_seq_fa_len_circular_577163_579745. KEGG R05233; MetaNetX MNXR109409.
- NAD + cis-3-Chloro-2-propene-1-ol <=> H+ + NADH + cis-3-Chloroallyl aldehyde in the cytosol. cis-3-Chloro-2-propene-1-ol:NAD+ oxidoreductase (EC 1.1.1.1), encoded by Rectum_out_p_ctg_gfa_seq_fa_len_circular_577163_579745. KEGG R05234; MetaNetX MNXR109410.